MetaCyc:gamma-glutamyl cycle (plant pathway) in Arabidopsis thaliana
Subsystem of Model Exported from COBRA Toolbox (emilpaulitz/PCM), a genome-scale metabolic model of Arabidopsis thaliana. It holds 3 reactions and 4 genes.

- H2O, water + Cys-Gly → Glycine + Cysteine in the chloroplast. L-cysteinylglycine dipeptidase (EC 3.4.11.1, 3.4.11.2, 3.4.11.23, 3.4.13.-), encoded by AT4G30910 [At4g30910] or LAP2 [At4g30920]. Imported from aragem model, gpr from Uniprot
- Adenosine 5-triphosphate + Glycine + gamma-L-Glutamyl-L-cysteine → Adenosine 5-diphosphate + Orthophosphate + Glutathione + 2 H+, proton in the chloroplast. gamma-L-glutamyl-L-cysteine:glycine ligase (ADP-forming) (EC 6.3.2.3), encoded by GSH2 [At5g27380]. Imported from aragem model, gpr from Uniprot
- Adenosine 5-triphosphate + Glutamate + Cysteine → Adenosine 5-diphosphate + Orthophosphate + gamma-L-Glutamyl-L-cysteine in the chloroplast. L-glutamate:L-cysteine gamma-ligase (ADP-forming) (EC 6.3.2.2), encoded by GSH1.

Genes: GSH1, GSH2, AT4G30910, LAP2